Glyoxylate Metabolism in Escherichia coli (genome 562.50217)
Subsystem of BiGGr 562_50217, a genome-scale metabolic model of Escherichia coli (genome 562.50217). It holds 5 reactions and 4 genes.
The model file names no subsystems; reactions are grouped by the subsystem or pathway that their identifiers have in BiGG, VMH, KEGG or MetaCyc, so a group may be only a fragment of its pathway.

- ATP(4-) + D-glycerate => 3-phosphonato-D-glycerate(3-) + ADP(3-) + hydron in the cytosol. glycerate kinase (EC 2.7.1.31), encoded by CPHJICIB_00384.
- 2 glyoxylate + hydron => 2-hydroxy-3-oxopropanoate + carbon dioxide in the cytosol. glyoxalate carboligase (EC 4.1.1.47), encoded by CPHJICIB_00390.
- glyoxylate + hydron + NADH(2-) => glycolate + NAD(1-) in the cytosol. Glycolate dehydrogenase (NAD) (EC 1.1.1.26, 1.1.1.29, 1.1.1.79), encoded by CPHJICIB_01770 or CPHJICIB_04399.
- glyoxylate + hydron + NADPH(4-) => glycolate + NADP(3-) in the cytosol. Glycolate dehydrogenase (NADP) (EC 1.1.1.79), encoded by CPHJICIB_04399 or CPHJICIB_01770.
- dehydroglycinate + water + hydron => glyoxylate + ammonium in the cytosol. Dehydroglycine Hydratase, spontaneous (no gene).